Naphthalene degradation in Staphylococcus aureus (strain Mu50 / ATCC 700699)
Subsystem of Path2Models BMID000000141501, a genome-scale metabolic model of Staphylococcus aureus (strain Mu50 / ATCC 700699). It holds 2 reactions and 2 genes.
The model assigns no subsystems; reactions are grouped by the KEGG pathway of their KEGG reaction, so a group may be only a fragment of its pathway. Arrows are two-way because the pipeline did not curate directions.

reaction | equation | compartment | EC | gene rule | PMID
MNXR16994_i: 1-hydroxymethylnaphthalene:NAD+ oxidoreductase | H(+) + NADH(2-) + 1-naphthaldehyde ⇌ (1-naphthyl)methanol + NAD(+) | intracellular | 1.1.1.1 | SAV0148 or SAV0605 | -
MNXR12173_i: (2-naphthyl)methanol:NAD+ oxidoreductase | H(+) + NADH(2-) + 2-naphthaldehyde ⇌ (2-naphthyl)methanol + NAD(+) | intracellular | 1.1.1.1, 1.1.1.90 | SAV0148 or SAV0605 | -